L-citrulline biosynthesis in an organism or community that the file does not name
Subsystem of B_wexlerae (DriesClose/Validation-PaRMMoSaHN), a genome-scale metabolic model of an organism or community that the file does not name. It holds 8 reactions and 5 genes.

1. L-Glutamine amidohydrolase, EC 3.5.1.38, 3.5.1.2
   H2O + L-Glutamine → NH3 + L-Glutamate  (cytosol)
   Genes: KMAKEL_18050

2. ATP:L-glutamate 5-phosphotransferase, EC 2.7.2.11
   ATP + L-Glutamate ⇌ ADP + L-Glutamyl 5-phosphate  (cytosol)
   Genes: KMAKEL_19090

3. L-glutamate-5-semialdehyde:NADP+ 5-oxidoreductase (phosphorylating), EC 1.2.1.41
   H+ + NADPH + L-Glutamyl 5-phosphate → Phosphate + NADP + L-Glutamate5-semialdehyde  (cytosol)
   Genes: KMAKEL_19105

4. L-glutamate 5-semialdehyde dehydratase (spontaneous)
   L-Glutamate5-semialdehyde → H2O + H+ + 1-Pyrroline-5-carboxylate  (cytosol)

5. Carbamoyl-phosphate:L-ornithine carbamoyltransferase, EC 2.1.3.3
   Carbamoylphosphate + Ornithine → Phosphate + H+ + Citrulline  (cytosol)
   Genes: KMAKEL_07565

6. D-Glutamine amidohydrolase, EC 3.5.1.38, 3.5.1.2
   H2O + D-Glutamine → NH3 + D-Glutamate  (cytosol)
   Genes: KMAKEL_18050

7. (S)-4-Amino-5-oxopentanoate:NADP+ 5-oxidoreductase, EC 1.2.1.41
   NADPH + L-Glutamyl 1-phosphate → Phosphate + NADP + L-Glutamate1-semialdehyde  (cytosol)
   Genes: KMAKEL_19105

8. proline oxidase, EC 1.5.1.2
   L-Proline + Ubiquinone-8 → H+ + 1-Pyrroline-5-carboxylate + Ubiquinol-8  (cytosol)
   Genes: KMAKEL_04860